Metabolic pathways - Burkholderia vietnamiensis G4 (part 7 of 10)
KEGG pathway bvi01100
Organism: Burkholderia vietnamiensis G4 (Prokaryotes > Bacteria > Betaproteobacteria > Burkholderia)
Genes are placed on KEGG's reference pathway by orthology. The organism may not use every step.

## Further reactions
* CDP-4-dehydro-6-deoxy-D-glucose <=> CDP-4-dehydro-3,6-dideoxy-D-glucose. CDP-4-dehydro-3,6-dideoxy-D-glucose + NADP+ + H2O <=> CDP-4-dehydro-6-deoxy-D-glucose + NADPH + H+ (R03392, EC 1.17.1.1). Catalysed by CDP-4-dehydro-6-deoxyglucose reductase, E3: Bcep1808_2568.
* L-Histidine <=> Hercynine. L-Histidine + 3 S-Adenosyl-L-methionine + H+ <=> Hercynine + 3 S-Adenosyl-L-homocysteine (R01169, EC 2.1.1.44). Catalysed by L-histidine Nalpha-methyltransferase: Bcep1808_0033.
* 1D-myo-Inositol 3-phosphate <=> myo-Inositol. 1D-myo-Inositol 3-phosphate + H2O <=> myo-Inositol + Orthophosphate (R01187, EC 3.1.3.25). Catalysed by myo-inositol-1(or 4)-monophosphatase: Bcep1808_1987.
* Glycerone <=> Glycerone phosphate. ATP + Glycerone <=> ADP + Glycerone phosphate (R01011, EC 2.7.1.29). Catalysed by triose/dihydroxyacetone kinase / FAD-AMP lyase (cyclizing): Bcep1808_5455.
* N4-Acetylaminobutanal <=> 4-Acetamidobutanoate. N4-Acetylaminobutanal + NAD+ + H2O <=> 4-Acetamidobutanoate + NADH + H+ (R05050, EC 1.2.1.3). Catalysed by aldehyde dehydrogenase (NAD+): Bcep1808_1698, Bcep1808_2504, Bcep1808_6409, Bcep1808_6589.
* (S)-Malate <=> Pyruvate + CO2. (S)-Malate + NADP+ <=> Pyruvate + CO2 + NADPH + H+ (R00216, EC 1.1.1.40). Catalysed by malate dehydrogenase (oxaloacetate-decarboxylating)(NADP+): Bcep1808_0300, Bcep1808_0605, Bcep1808_3396.
* 1-Acyl-sn-glycerol 3-phosphate <=> Phosphatidate. Phosphatidate + CoA <=> 1-Acyl-sn-glycerol 3-phosphate + Acyl-CoA (R02241, EC 2.3.1.51). Catalysed by 1-acyl-sn-glycerol-3-phosphate acyltransferase: Bcep1808_0803, Bcep1808_2805.
* (S)-1-Pyrroline-5-carboxylate <=> L-Proline. L-Proline + NAD+ <=> (S)-1-Pyrroline-5-carboxylate + NADH + H+ (R01248, EC 1.5.1.2). Catalysed by pyrroline-5-carboxylate reductase: Bcep1808_0691.
* N6-Hydroxy-L-lysine <=> N6-Acetyl-N6-hydroxy-L-lysine. Acetyl-CoA + N6-Hydroxy-L-lysine <=> CoA + N6-Acetyl-N6-hydroxy-L-lysine (R03168, EC 2.3.1.102). Catalysed by acetyl CoA:N6-hydroxylysine acetyl transferase: Bcep1808_1590.
* Prephenate <=> 3-(4-Hydroxyphenyl)pyruvate. Prephenate + NAD+ <=> 3-(4-Hydroxyphenyl)pyruvate + CO2 + NADH + H+ (R01728, EC 1.3.1.12). Catalysed by prephenate dehydrogenase: Bcep1808_0965.
* Prephenate <=> L-Arogenate. Oxaloacetate + L-Arogenate <=> L-Aspartate + Prephenate (R01731, EC 2.6.1.57). Catalysed by aromatic-amino-acid transaminase: Bcep1808_2296, Bcep1808_4882.
* Toluene <=> Benzyl alcohol. Benzyl alcohol + 2 Oxidized ferredoxin + H2O <=> Toluene + Oxygen + 2 Reduced ferredoxin + 2 H+ (R02550, EC 1.14.13.-). Catalysed by toluene monooxygenase system protein A: Bcep1808_7608.
* L-Ornithine <=> D-Ornithine (R00672, EC 5.1.1.10). Catalysed by amino-acid racemase: Bcep1808_2223.
* L-Arogenate <=> L-Phenylalanine. L-Arogenate <=> L-Phenylalanine + H2O + CO2 (R00691, EC 4.2.1.51, 4.2.1.91). Catalysed by cyclohexadienyl dehydratase: Bcep1808_0119; chorismate mutase / prephenate dehydratase: Bcep1808_0964.
* UDP-glucuronate <=> UDP-D-xylose. UDP-glucuronate <=> UDP-D-xylose + CO2 (R01384, EC 4.1.1.35). Catalysed by UDP-glucuronate decarboxylase: Bcep1808_5706.
* N-Acylsphingosine <=> Glucosylceramide. UDP-glucose + N-Acylsphingosine <=> UDP + Glucosylceramide (R01497, EC 2.4.1.80). Catalysed by ceramide glucosyltransferase: Bcep1808_1089, Bcep1808_4730.
* Starch <=> D-Glucose 1-phosphate. Starch + Orthophosphate <=> Amylose + D-Glucose 1-phosphate (R02111, EC 2.4.1.1). Catalysed by 4-alpha-glucanotransferase: Bcep1808_5809.
* D-Glucose 1-phosphate <=> D-Glucose 6-phosphate (R08639, EC 5.4.2.2). Catalysed by phosphomannomutase / phosphoglucomutase: Bcep1808_0826, Bcep1808_6499.
* GDP-4-dehydro-6-deoxy-D-mannose <=> GDP-L-fucose. GDP-L-fucose + NADP+ <=> GDP-4-dehydro-6-deoxy-D-mannose + NADPH + H+ (R05692, EC 1.1.1.271). Catalysed by GDP-L-fucose synthase: Bcep1808_6522.
* UDP-N-acetyl-alpha-D-glucosamine <=> UDP-N-acetyl-D-mannosamine (R00420, EC 5.1.3.14). Catalysed by UDP-N-acetylglucosamine 2-epimerase (non-hydrolysing): Bcep1808_0810, Bcep1808_3862, Bcep1808_4142.
* Hexadecanoic acid <=> Palmitoyl-CoA. ATP + Hexadecanoic acid + CoA <=> AMP + Palmitoyl-CoA + Diphosphate (R01280, EC 6.2.1.3). Catalysed by long-chain-fatty-acid---CoA ligase: Bcep1808_0523, Bcep1808_1500, Bcep1808_2651, Bcep1808_5408, Bcep1808_5414, Bcep1808_5638.
* Ubiquinone + NADH + H+ => Ubiquinol + NAD+. Ubiquinone + NADH + H+ + 4 H+ <=> Ubiquinol + NAD+ + 4 H+ (R11945, EC 7.1.1.2). Catalysed by NADH-quinone oxidoreductase subunit A: Bcep1808_2334; NADH-quinone oxidoreductase subunit B: Bcep1808_2333; NADH-quinone oxidoreductase subunit C: Bcep1808_2332; NADH-quinone oxidoreductase subunit D: Bcep1808_2331; NADH-quinone oxidoreductase subunit E: Bcep1808_2330; NADH-quinone oxidoreductase subunit F: Bcep1808_2329; NADH-quinone oxidoreductase subunit G: Bcep1808_2328; NADH-quinone oxidoreductase subunit H: Bcep1808_2327; NADH-quinone oxidoreductase subunit I: Bcep1808_2326; NADH-quinone oxidoreductase subunit J: Bcep1808_2325; NADH-quinone oxidoreductase subunit K: Bcep1808_2324; NADH-quinone oxidoreductase subunit L: Bcep1808_2323; NADH-quinone oxidoreductase subunit M: Bcep1808_1974, Bcep1808_2322; NADH-quinone oxidoreductase subunit N: Bcep1808_2321.
* D-Ribose 5-phosphate <=> 5-Phospho-alpha-D-ribose 1-diphosphate. ATP + D-Ribose 5-phosphate <=> AMP + 5-Phospho-alpha-D-ribose 1-diphosphate (R01049, EC 2.7.6.1). Catalysed by ribose-phosphate pyrophosphokinase: Bcep1808_2907.
* 2-Oxoadipate <=> Glutaryl-CoA. 2-Oxoadipate + CoA + NAD+ <=> Glutaryl-CoA + CO2 + NADH + H+ (R01933, EC 1.2.1.-). Catalysed by dihydrolipoyl dehydrogenase: Bcep1808_1476, Bcep1808_2215, Bcep1808_5423; 2-oxoglutarate dehydrogenase E2 component (dihydrolipoamide succinyltransferase): Bcep1808_1475.
* 3-Dehydroshikimate <=> 3,4-Dihydroxybenzoate. 3-Dehydroshikimate <=> 3,4-Dihydroxybenzoate + H2O (R01627, EC 4.2.1.118). Catalysed by 3-dehydroshikimate dehydratase: Bcep1808_3553.
* Malonyl-[acyl-carrier protein] + Hexadecanoyl-[acp] <=> 3-Oxostearoyl-[acp]. Hexadecanoyl-[acp] + Malonyl-[acyl-carrier protein] <=> 3-Oxostearoyl-[acp] + Acyl-carrier protein + CO2 (R07762, EC 2.3.1.179, 2.3.1.41). Catalysed by 3-oxoacyl-[acyl-carrier-protein] synthase I: Bcep1808_2871, Bcep1808_5964, Bcep1808_5968; 3-oxoacyl-[acyl-carrier-protein] synthase II: Bcep1808_1044, Bcep1808_4002, Bcep1808_5967.
* 3-Oxostearoyl-[acp] <=> (3R)-3-Hydroxyoctadecanoyl-[acyl-carrier protein]. 3-Oxostearoyl-[acp] + NADPH + H+ <=> (3R)-3-Hydroxyoctadecanoyl-[acyl-carrier protein] + NADP+ (R07763, EC 1.1.1.100). Catalysed by 3-oxoacyl-[acyl-carrier protein] reductase: Bcep1808_1042, Bcep1808_1382, Bcep1808_2377, Bcep1808_2505, Bcep1808_2562, Bcep1808_2863, Bcep1808_5966.
* (3R)-3-Hydroxyoctadecanoyl-[acyl-carrier protein] <=> (2E)-Octadecenoyl-[acp]. (3R)-3-Hydroxyoctadecanoyl-[acyl-carrier protein] <=> (2E)-Octadecenoyl-[acp] + H2O (R07764, EC 2.3.1.-, 4.2.1.-). Catalysed by 3-hydroxyacyl-[acyl-carrier-protein] dehydratase: Bcep1808_1914.
* (2E)-Octadecenoyl-[acp] <=> Octadecanoyl-[acyl-carrier protein]. (2E)-Octadecenoyl-[acp] + NADH + H+ <=> Octadecanoyl-[acyl-carrier protein] + NAD+ (R07765, EC 1.3.1.9). Catalysed by enoyl-[acyl-carrier protein] reductase I: Bcep1808_6177.
* Retinol <=> Retinal. Retinol + NAD+ <=> Retinal + NADH + H+ (R02124, EC 1.1.1.1). Catalysed by alcohol dehydrogenase: Bcep1808_1701; S-(hydroxymethyl)glutathione dehydrogenase / alcohol dehydrogenase: Bcep1808_6458; alcohol dehydrogenase, propanol-preferring: Bcep1808_4991, Bcep1808_6339.
* CoA <=> Acyl-carrier protein. CoA + Apo-[acyl-carrier protein] <=> Adenosine 3',5'-bisphosphate + Acyl-carrier protein (R01625, EC 2.7.8.7, 2.7.8.-). Catalysed by holo-[acyl-carrier protein] synthase: Bcep1808_1057; 4'-phosphopantetheinyl transferase: Bcep1808_2249.
* Acetoacetyl-CoA <=> Acetoacetate. Succinyl-CoA + Acetoacetate <=> Succinate + Acetoacetyl-CoA (R00410, EC 2.8.3.5). Catalysed by 3-oxoacid CoA-transferase subunit A: Bcep1808_1430; 3-oxoacid CoA-transferase subunit B: Bcep1808_1431.
* Acetoacetyl-CoA <=> (S)-3-Hydroxybutanoyl-CoA. (S)-3-Hydroxybutanoyl-CoA + NADP+ <=> Acetoacetyl-CoA + NADPH + H+ (R01976, EC 1.1.1.157). Catalysed by 3-hydroxybutyryl-CoA dehydrogenase: Bcep1808_5069, Bcep1808_5645.
* (R)-3-Hydroxybutanoyl-CoA <=> Poly-beta-hydroxybutyrate. n (R)-3-Hydroxybutanoyl-CoA <=> Poly-beta-hydroxybutyrate + n CoA (R04254, EC 2.3.1.304). Catalysed by poly[(R)-3-hydroxyalkanoate] polymerase subunit PhaC: Bcep1808_1718, Bcep1808_6329.
* Poly-beta-hydroxybutyrate <=> (R)-3-((R)-3-Hydroxybutanoyloxy)butanoate. Poly-beta-hydroxybutyrate + H2O <=> Poly[(R)-3-hydroxybutanoate]x + (R)-3-((R)-3-Hydroxybutanoyloxy)butanoate (R05118, EC 3.1.1.75). Catalysed by poly(3-hydroxybutyrate) depolymerase: Bcep1808_2413, Bcep1808_5356.
* (R)-3-((R)-3-Hydroxybutanoyloxy)butanoate <=> (R)-3-Hydroxybutanoate. (R)-3-((R)-3-Hydroxybutanoyloxy)butanoate + H2O <=> 2 (R)-3-Hydroxybutanoate (R00048, EC 3.1.1.22). Catalysed by hydroxybutyrate-dimer hydrolase: Bcep1808_0779.
* Crotonoyl-CoA <=> Butanoyl-CoA. Butanoyl-CoA + NAD+ <=> Crotonoyl-CoA + NADH + H+ (R01171, EC 1.3.1.44). Catalysed by enoyl-[acyl-carrier protein] reductase / trans-2-enoyl-CoA reductase (NAD+): Bcep1808_3641.
* 3-Oxopropanoate <=> beta-Alanine. L-Alanine + 3-Oxopropanoate <=> Pyruvate + beta-Alanine (R00907, EC 2.6.1.18). Catalysed by beta-alanine--pyruvate transaminase: Bcep1808_4862.
* 3-Oxopropanoate <=> beta-Alanine. beta-Alanine + 2-Oxoglutarate <=> 3-Oxopropanoate + L-Glutamate (R00908, EC 2.6.1.19). Catalysed by 4-aminobutyrate aminotransferase: Bcep1808_3589.
* Propanoyl-CoA <=> Propanoyl phosphate. Propanoyl-CoA + Orthophosphate <=> Propanoyl phosphate + CoA (R00921, EC 2.3.1.8). Catalysed by phosphate acetyltransferase: Bcep1808_5358, Bcep1808_6175.
* Propanoyl-CoA <=> 2-Methylacetoacetyl-CoA. Propanoyl-CoA + Acetyl-CoA <=> CoA + 2-Methylacetoacetyl-CoA (R00927, EC 2.3.1.16). Catalysed by acetyl-CoA acyltransferase: Bcep1808_2825.
* 2,5-Dichloro-4-oxohex-2-enedioate <=> 2,5-Dichloro-carboxymethylenebut-2-en-4-olide. 2,5-Dichloro-carboxymethylenebut-2-en-4-olide + H2O <=> 2,5-Dichloro-4-oxohex-2-enedioate (R06835, EC 3.1.1.45). Catalysed by carboxymethylenebutenolidase: Bcep1808_0236, Bcep1808_4251, Bcep1808_5490, Bcep1808_6461.
* Fumarate <=> L-Aspartate. L-Aspartate <=> Fumarate + Ammonia (R00490, EC 4.3.1.1). Catalysed by aspartate ammonia-lyase: Bcep1808_4633.
* L-Glutamate <=> L-Glutamine. L-Glutamine + H2O <=> L-Glutamate + Ammonia (R00256, EC 3.5.1.2, 6.3.5.5). Catalysed by glutaminase: Bcep1808_3320; carbamoyl-phosphate synthase large subunit: Bcep1808_1245; carbamoyl-phosphate synthase small subunit: Bcep1808_1243.
* L-Glutamate <=> D-Glutamate (R00260, EC 5.1.1.3). Catalysed by glutamate racemase: Bcep1808_2282.
* 2-Oxoglutarate <=> L-Glutamate. 2 L-Glutamate + NADP+ <=> L-Glutamine + 2-Oxoglutarate + NADPH + H+ (R00114, EC 1.4.1.13). Catalysed by glutamate synthase (NADPH) large chain: Bcep1808_0384; glutamate synthase (NADPH) small chain: Bcep1808_0385.
* L-Glutamate <=> (S)-1-Pyrroline-5-carboxylate. (S)-1-Pyrroline-5-carboxylate + NAD+ + 2 H2O <=> L-Glutamate + NADH + H+ (R00707, EC 1.2.1.88). Catalysed by RHH-type transcriptional regulator, proline utilization regulon repressor / proline dehydrogenase / delta 1-pyrroline-5-carboxylate dehydrogenase: Bcep1808_0122.
* 2-Oxoglutarate <=> L-Glutamate. L-Glutamate + NAD+ + H2O <=> 2-Oxoglutarate + Ammonia + NADH + H+ (R00243, EC 1.4.1.2, 1.4.1.3). Catalysed by glutamate dehydrogenase (NAD(P)+): Bcep1808_0634; glutamate dehydrogenase: Bcep1808_5206.
* Glyoxylate <=> 2-Hydroxy-3-oxopropanoate. 2 Glyoxylate <=> 2-Hydroxy-3-oxopropanoate + CO2 (R00013, EC 4.1.1.47). Catalysed by tartronate-semialdehyde synthase: Bcep1808_1802.
* 2-Hydroxy-3-oxopropanoate <=> 2-Dehydro-3-deoxy-D-glucarate. 2-Hydroxy-3-oxopropanoate + Pyruvate <=> 2-Dehydro-3-deoxy-D-glucarate (R03277, EC 4.1.2.20). Catalysed by 2-dehydro-3-deoxyglucarate aldolase: Bcep1808_3200.
* Glyoxylate <=> Glycolate. Glycolate + NADP+ <=> Glyoxylate + NADPH + H+ (R00465, EC 1.1.1.79). Catalysed by glyoxylate/hydroxypyruvate/2-ketogluconate reductase: Bcep1808_1023, Bcep1808_1675; glyoxylate/hydroxypyruvate reductase: Bcep1808_3047, Bcep1808_6428.
* L-erythro-4-Hydroxyglutamate <=> L-1-Pyrroline-3-hydroxy-5-carboxylate. L-1-Pyrroline-3-hydroxy-5-carboxylate + NAD+ + 2 H2O <=> L-erythro-4-Hydroxyglutamate + NADH + H+ (R04444, EC 1.2.1.88). Catalysed by RHH-type transcriptional regulator, proline utilization regulon repressor / proline dehydrogenase / delta 1-pyrroline-5-carboxylate dehydrogenase: Bcep1808_0122.
* L-erythro-4-Hydroxyglutamate <=> L-1-Pyrroline-3-hydroxy-5-carboxylate. L-1-Pyrroline-3-hydroxy-5-carboxylate + NADP+ + 2 H2O <=> L-erythro-4-Hydroxyglutamate + NADPH + H+ (R04445, EC 1.2.1.88). Catalysed by RHH-type transcriptional regulator, proline utilization regulon repressor / proline dehydrogenase / delta 1-pyrroline-5-carboxylate dehydrogenase: Bcep1808_0122.
* L-erythro-4-Hydroxyglutamate <=> L-4-Hydroxyglutamate semialdehyde. L-erythro-4-Hydroxyglutamate + NADH + H+ <=> L-4-Hydroxyglutamate semialdehyde + NAD+ + H2O (R05051, EC 1.2.1.88). Catalysed by RHH-type transcriptional regulator, proline utilization regulon repressor / proline dehydrogenase / delta 1-pyrroline-5-carboxylate dehydrogenase: Bcep1808_0122.
* (4R)-4-Hydroxy-2-oxoglutarate <=> L-erythro-4-Hydroxyglutamate. D-Aspartate + (4R)-4-Hydroxy-2-oxoglutarate <=> Oxaloacetate + L-erythro-4-Hydroxyglutamate (R05053, EC 2.6.1.21). Catalysed by D-alanine transaminase: Bcep1808_2988.
* Glyoxylate <=> Glycolate. Glycolate + Acceptor <=> Glyoxylate + Reduced acceptor (R00476, EC 1.1.99.14). Catalysed by glycolate dehydrogenase FAD-linked subunit: Bcep1808_0695; glycolate dehydrogenase FAD-binding subunit: Bcep1808_0694; glycolate dehydrogenase iron-sulfur subunit: Bcep1808_0693.
* Pyridoxine <=> Pyridoxine phosphate. ATP + Pyridoxine <=> ADP + Pyridoxine phosphate (R01909, EC 2.7.1.35). Catalysed by pyridoxine kinase: Bcep1808_1085.
* Hydroxypyruvate <=> 2-Hydroxy-3-oxopropanoate (R01394, EC 5.3.1.22). Catalysed by hydroxypyruvate isomerase: Bcep1808_1803.
* Glycine <=> L-2-Amino-3-oxobutanoic acid. Acetyl-CoA + Glycine <=> CoA + L-2-Amino-3-oxobutanoic acid (R00371, EC 2.3.1.29). Catalysed by glycine C-acetyltransferase: Bcep1808_3788.
* Glycine <=> L-Threonine. L-Threonine <=> Glycine + Acetaldehyde (R00751, EC 4.1.2.48). Catalysed by threonine aldolase: Bcep1808_3651.
* L-Threonine <=> L-2-Amino-3-oxobutanoic acid. L-Threonine + NAD+ <=> L-2-Amino-3-oxobutanoic acid + NADH + H+ (R01465, EC 1.1.1.103). Catalysed by threonine 3-dehydrogenase: Bcep1808_3787.
* Ammonia <=> Hydroxylamine. Ammonia + NAD+ + H2O <=> Hydroxylamine + NADH + H+ (R00143, EC 1.7.99.1). Catalysed by hydroxylamine reductase: Bcep1808_5223.
* alpha-Aminopropiononitrile <=> Alanine. alpha-Aminopropiononitrile + 2 H2O <=> Alanine + Ammonia (R03542, EC 3.5.5.1). Catalysed by nitrilase: Bcep1808_0666, Bcep1808_6052.
* gamma-Amino-gamma-cyanobutanoate <=> Glutamate. gamma-Amino-gamma-cyanobutanoate + 2 H2O <=> Glutamate + Ammonia (R01887, EC 3.5.5.1). Catalysed by nitrilase: Bcep1808_0666, Bcep1808_6052.
* Acetate <=> Acetyl adenylate. ATP + Acetate <=> Diphosphate + Acetyl adenylate (R00316, EC 6.2.1.1). Catalysed by acetyl-CoA synthetase: Bcep1808_2277, Bcep1808_3336, Bcep1808_5505, Bcep1808_6566.
* Acetyl adenylate <=> Acetyl-CoA. Acetyl adenylate + CoA <=> AMP + Acetyl-CoA (R00236, EC 6.2.1.1). Catalysed by acetyl-CoA synthetase: Bcep1808_2277, Bcep1808_3336, Bcep1808_5505, Bcep1808_6566.
* Acetaldehyde <=> Acetate. Acetaldehyde + NAD+ + H2O <=> Acetate + NADH + H+ (R00710, EC 1.2.1.3). Catalysed by aldehyde dehydrogenase (NAD+): Bcep1808_1698, Bcep1808_2504, Bcep1808_6409, Bcep1808_6589.
* Acetaldehyde <=> Acetate. Acetaldehyde + NADP+ + H2O <=> Acetate + NADPH + H+ (R00711, EC 1.2.1.-). Catalysed by aldehyde dehydrogenase: Bcep1808_0140.
* Phosphonoacetaldehyde <=> Phosphonoacetate. Phosphonoacetaldehyde + NAD+ + H2O <=> Phosphonoacetate + NADH + H+ (R04251, EC 1.2.1.-). Catalysed by phosphonoacetaldehyde dehydrogenase: Bcep1808_3543.
* Phosphonoacetate <=> Acetate. Phosphonoacetate + H2O <=> Acetate + Orthophosphate (R00318, EC 3.11.1.2). Catalysed by phosphonoacetate hydrolase: Bcep1808_3544.
* Pyruvate <=> (R)-Lactate. (R)-Lactate + 2 Ferricytochrome c <=> Pyruvate + 2 Ferrocytochrome c + 2 H+ (R00197, EC 1.1.2.4). Catalysed by D-lactate dehydrogenase (cytochrome): Bcep1808_0696.
* Acetyl phosphate <=> Acetate. Acetyl phosphate + H2O <=> Acetate + Orthophosphate (R00317, EC 3.6.1.7). Catalysed by acylphosphatase: Bcep1808_3712.
* Pyruvate <=> Acetyl-CoA. Pyruvate + CoA + NAD+ <=> Acetyl-CoA + CO2 + NADH + H+ (R00209, EC 1.2.1.104). Catalysed by pyruvate dehydrogenase E1 component: Bcep1808_2217, Bcep1808_5425; dihydrolipoyl dehydrogenase: Bcep1808_1476, Bcep1808_2215, Bcep1808_5423; pyruvate dehydrogenase E2 component (dihydrolipoyllysine-residue acetyltransferase): Bcep1808_1764, Bcep1808_2216, Bcep1808_5424.
* Pyruvate <=> (R)-Lactate. (R)-Lactate + NAD+ <=> Pyruvate + NADH + H+ (R00704, EC 1.1.1.28). Catalysed by D-lactate dehydrogenase (quinone): Bcep1808_6274; D-lactate dehydrogenase: Bcep1808_0762.
* Pyruvate <=> L-Cysteine. L-Cysteine + H2O <=> Hydrogen sulfide + Pyruvate + Ammonia (R00782, EC 4.4.1.13). Catalysed by cysteine-S-conjugate beta-lyase: Bcep1808_1710; cysteine-S-conjugate beta-lyase: Bcep1808_6702.
* L-Cystine <=> Thiocysteine. L-Cystine + H2O <=> Pyruvate + Ammonia + Thiocysteine (R02408, EC 4.4.1.13). Catalysed by cysteine-S-conjugate beta-lyase: Bcep1808_1710; cysteine-S-conjugate beta-lyase: Bcep1808_6702.
* Pyruvate <=> D-Alanine. D-Alanine + 2-Oxoglutarate <=> Pyruvate + D-Glutamate (R01148, EC 2.6.1.21). Catalysed by D-alanine transaminase: Bcep1808_2988.
* D-Alanine <=> D-Alanyl-D-alanine. ATP + 2 D-Alanine <=> ADP + Orthophosphate + D-Alanyl-D-alanine (R01150, EC 6.3.2.4). Catalysed by D-alanine-D-alanine ligase: Bcep1808_0537.
* Pyruvate <=> D-Alanine. D-Amino acid + Pyruvate <=> 2-Oxo acid + D-Alanine (R01344, EC 2.6.1.21). Catalysed by D-alanine transaminase: Bcep1808_2988.
* Pyruvate <=> Mercaptopyruvate. Mercaptopyruvate + Thioredoxin <=> Hydrogen sulfide + Pyruvate + Thioredoxin disulfide (R03105, EC 2.8.1.2). Catalysed by thiosulfate/3-mercaptopyruvate sulfurtransferase: Bcep1808_4252.
* L-Cysteine <=> D-Cysteine (R00903, EC 5.1.1.10). Catalysed by amino-acid racemase: Bcep1808_2223.
* Pyruvate <=> Acetate. Pyruvate + Ubiquinone + H2O <=> Acetate + Ubiquinol + CO2 (R03145, EC 1.2.5.1). Catalysed by pyruvate dehydrogenase (quinone): Bcep1808_3932, Bcep1808_5836.
* L-Cysteine + [Enzyme]-cysteine <=> [Enzyme]-S-sulfanylcysteine. [Enzyme]-cysteine + L-Cysteine <=> [Enzyme]-S-sulfanylcysteine + L-Alanine (R07460, EC 2.8.1.7). Catalysed by cysteine desulfurase: Bcep1808_2205, Bcep1808_3949, Bcep1808_6002.
* Pyruvate <=> (R)-Lactate. (R)-Lactate + Quinone <=> Pyruvate + Hydroquinone (R11591, EC 1.1.5.12). Catalysed by D-lactate dehydrogenase (quinone): Bcep1808_6274.
* Phosphoenolpyruvate <=> Pyruvate. Nucleoside triphosphate + Pyruvate <=> NDP + Phosphoenolpyruvate (R02320, EC 2.7.1.40). Catalysed by pyruvate kinase: Bcep1808_2742.
* Oxaloacetate <=> L-Aspartate. L-Aspartate + H2O + Oxygen <=> Oxaloacetate + Ammonia + Hydrogen peroxide (R00357, EC 1.4.3.16). Catalysed by L-aspartate oxidase: Bcep1808_2582.
* 2-Oxoglutarate <=> Succinyl-CoA. 2-Oxoglutarate + CoA + NAD+ <=> Succinyl-CoA + CO2 + NADH + H+ (R08549, EC 1.2.1.105). Catalysed by 2-oxoglutarate dehydrogenase E1 component: Bcep1808_1474; dihydrolipoyl dehydrogenase: Bcep1808_1476, Bcep1808_2215, Bcep1808_5423; 2-oxoglutarate dehydrogenase E2 component (dihydrolipoamide succinyltransferase): Bcep1808_1475.
* D-Glutamate <=> D-Glutamine. D-Glutamine + H2O <=> D-Glutamate + Ammonia (R01579, EC 3.5.1.2). Catalysed by glutaminase: Bcep1808_3320.
* L-Glutamine <=> D-Glutamine (R00579, EC 5.1.1.10). Catalysed by amino-acid racemase: Bcep1808_2223.
* (3S)-Citramalyl-CoA <=> (S)-2-Methylmalate. Succinyl-CoA + (S)-2-Methylmalate <=> Succinate + (3S)-Citramalyl-CoA (R03154, EC 2.8.3.22). Catalysed by itaconate CoA-transferase: Bcep1808_5397.
* trans,trans-Farnesyl diphosphate <=> Squalene. 2 trans,trans-Farnesyl diphosphate + NADPH + H+ <=> Squalene + 2 Diphosphate + NADP+ (R06223, EC 2.5.1.21). Catalysed by farnesyl-diphosphate farnesyltransferase: Bcep1808_4828.
* Long-chain acyl-[acyl-carrier protein] <=> 5'-Methylthioadenosine. Acyl-[acyl-carrier protein] + S-Adenosyl-L-methionine <=> Acyl-carrier protein + 5'-Methylthioadenosine + N-Acyl-L-homoserine lactone (R08940, EC 2.3.1.184). Catalysed by acyl homoserine lactone synthase: Bcep1808_4001, Bcep1808_5262; acyl homoserine lactone synthase: Bcep1808_5752.
* Succinate semialdehyde <=> 2,4-Dihydroxyhept-2-enedioate. Succinate semialdehyde + Pyruvate <=> 2,4-Dihydroxyhept-2-enedioate (R01647, EC 4.1.2.52). Catalysed by 4-hydroxy-2-oxoheptanedioate aldolase: Bcep1808_4807.
* 2-Hydroxy-2,4-pentadienoate <=> 2-Hydroxy-6-oxonona-2,4-diene-1,9-dioate. 2-Hydroxy-2,4-pentadienoate + Succinate <=> 2-Hydroxy-6-oxonona-2,4-diene-1,9-dioate + H2O (R02603, EC 3.7.1.14). Catalysed by 2-hydroxy-6-oxonona-2,4-dienedioate hydrolase: Bcep1808_5382.
* 2-Hydroxy-2,4-pentadienoate <=> 2-Hydroxy-6-oxoocta-2,4,7-trienoate. 2-Hydroxy-6-oxoocta-2,4,7-trienoate + H2O <=> 2-Hydroxy-2,4-pentadienoate + Acrylic acid (R05362, EC 3.7.1.9). Catalysed by 2-hydroxymuconate-semialdehyde hydrolase: Bcep1808_7611.
* 2-Hydroxy-6-oxoocta-2,4,7-trienoate <=> 3-Vinylcatechol. 3-Vinylcatechol + Oxygen <=> 2-Hydroxy-6-oxoocta-2,4,7-trienoate (R05404, EC 1.13.11.2). Catalysed by catechol 2,3-dioxygenase: Bcep1808_7600; catechol 2,3-dioxygenase: Bcep1808_5586.
* 2-Methylpropanoyl-CoA <=> 2-Methylprop-2-enoyl-CoA. 2-Methylpropanoyl-CoA + Acceptor <=> 2-Methylprop-2-enoyl-CoA + Reduced acceptor (R02661, EC 1.3.8.7). Catalysed by acyl-CoA dehydrogenase: Bcep1808_3880, Bcep1808_4782, Bcep1808_5764.
* 2-Methylprop-2-enoyl-CoA <=> (S)-3-Hydroxyisobutyryl-CoA. 2-Methylprop-2-enoyl-CoA + H2O <=> (S)-3-Hydroxyisobutyryl-CoA (R04224, EC 4.2.1.17). Catalysed by enoyl-CoA hydratase: Bcep1808_0521.
* (S)-3-Hydroxyisobutyrate <=> (S)-Methylmalonate semialdehyde. (S)-3-Hydroxyisobutyrate + NAD+ <=> (S)-Methylmalonate semialdehyde + NADH + H+ (R05066, EC 1.1.1.31). Catalysed by 3-hydroxyisobutyrate dehydrogenase: Bcep1808_3334, Bcep1808_4620.
* (S)-Methylmalonate semialdehyde <=> Propanoyl-CoA. (S)-Methylmalonate semialdehyde + CoA + NAD+ <=> Propanoyl-CoA + CO2 + NADH + H+ (R00935, EC 1.2.1.27). Catalysed by malonate-semialdehyde dehydrogenase (acetylating) / methylmalonate-semialdehyde dehydrogenase: Bcep1808_1394, Bcep1808_3335, Bcep1808_4621, Bcep1808_4863.
* (S)-Methylmalonate semialdehyde <=> Methylmalonate. (S)-Methylmalonate semialdehyde + NAD+ + H2O <=> Methylmalonate + NADH + H+ (R03869, EC 1.2.1.3). Catalysed by aldehyde dehydrogenase (NAD+): Bcep1808_1698, Bcep1808_2504, Bcep1808_6409, Bcep1808_6589.
* (S)-Methylmalonate semialdehyde <=> L-3-Aminoisobutanoate. L-Alanine + (S)-Methylmalonate semialdehyde <=> Pyruvate + L-3-Aminoisobutanoate (R04187, EC 2.6.1.18). Catalysed by beta-alanine--pyruvate transaminase: Bcep1808_4862.
* D-Phenylalanine <=> Phenylpyruvate. D-Phenylalanine + H2O + Quinone <=> Phenylpyruvate + Ammonia + Hydroquinone (R01374, EC 1.4.5.1). Catalysed by D-amino-acid dehydrogenase: Bcep1808_0985, Bcep1808_6673.
* Phenylpyruvate <=> 2-Hydroxyphenylacetate. Phenylpyruvate + Oxygen <=> 2-Hydroxyphenylacetate + CO2 (R01372, EC 1.13.11.27). Catalysed by 4-hydroxyphenylpyruvate dioxygenase: Bcep1808_0303, Bcep1808_4921.
* D-Phenylalanine <=> Phenylpyruvate. D-Phenylalanine + 2-Oxoglutarate <=> Phenylpyruvate + D-Glutamate (R01582, EC 2.6.1.21). Catalysed by D-alanine transaminase: Bcep1808_2988.
* 2-Phenylacetamide <=> Phenylacetic acid. 2-Phenylacetamide + H2O <=> Phenylacetic acid + Ammonia (R02540, EC 3.5.1.4). Catalysed by amidase: Bcep1808_0235, Bcep1808_3326, Bcep1808_5212, Bcep1808_7170.
* Phenylacetic acid <=> Phenylacetaldehyde. Phenylacetaldehyde + NAD+ + H2O <=> Phenylacetic acid + NADH + H+ (R02536, EC 1.2.1.39). Catalysed by phenylacetaldehyde dehydrogenase: Bcep1808_5597.
* 3-Fumarylpyruvate <=> Fumarate + Pyruvate. 3-Fumarylpyruvate + H2O <=> Fumarate + Pyruvate (R01085, EC 3.7.1.20). Catalysed by fumarylpyruvate hydrolase: Bcep1808_5054.
* L-Phenylalanine <=> 2-Phenylacetamide. L-Phenylalanine + Oxygen <=> 2-Phenylacetamide + CO2 (R00698, EC 1.11.1.21). Catalysed by catalase-peroxidase: Bcep1808_0687, Bcep1808_5214.
* L-Phenylalanine <=> L-Tyrosine. Tetrahydrobiopterin + L-Phenylalanine + Oxygen <=> Dihydrobiopterin + L-Tyrosine + H2O (R01795, EC 1.14.16.1). Catalysed by phenylalanine-4-hydroxylase: Bcep1808_0088.
* 4-Hydroxyphenylacetaldehyde <=> 4-Hydroxyphenylacetate. 4-Hydroxyphenylacetaldehyde + NAD+ + H2O <=> 4-Hydroxyphenylacetate + NADH + H+ (R02695, EC 1.2.1.39). Catalysed by phenylacetaldehyde dehydrogenase: Bcep1808_5597.
* Mandelonitrile <=> Prunasin. Prunasin + H2O <=> Mandelonitrile + D-Glucose (R02558, EC 3.2.1.21). Catalysed by beta-glucosidase: Bcep1808_4765.
* Prunasin <=> Amygdalin. Prunasin + D-Glucose <=> Amygdalin + H2O (R02985, EC 3.2.1.21). Catalysed by beta-glucosidase: Bcep1808_4765.
* Quercetin <=> Isoquercitrin. Isoquercitrin + H2O <=> Quercetin + beta-D-Glucose (R13065, EC 3.2.1.21). Catalysed by beta-glucosidase: Bcep1808_4765.
* Feruloyl-CoA <=> 4-Hydroxy-3-methoxyphenyl-beta-hydroxypropanoyl-CoA. Feruloyl-CoA + H2O <=> 4-Hydroxy-3-methoxyphenyl-beta-hydroxypropanoyl-CoA (R05772, EC 4.1.2.61). Catalysed by feruloyl-CoA hydratase/lyase: Bcep1808_3841.
* 4-Hydroxy-3-methoxyphenyl-beta-hydroxypropanoyl-CoA <=> 4-Hydroxy-3-methoxy-benzaldehyde. 4-Hydroxy-3-methoxyphenyl-beta-hydroxypropanoyl-CoA <=> 4-Hydroxy-3-methoxy-benzaldehyde + Acetyl-CoA (R05773, EC 4.1.2.61). Catalysed by feruloyl-CoA hydratase/lyase: Bcep1808_3841.
* 4-Hydroxy-3-methoxy-benzaldehyde <=> Vanillate. 4-Hydroxy-3-methoxy-benzaldehyde + NAD+ + H2O <=> Vanillate + NADH + H+ (R05699, EC 1.2.1.67). Catalysed by vanillin dehydrogenase: Bcep1808_3842.
* Ferulate <=> Feruloyl-CoA. Ferulate + CoA + ATP <=> Feruloyl-CoA + Products of ATP breakdown (R05744, EC 6.2.1.34). Catalysed by trans-feruloyl-CoA synthase: Bcep1808_3843.
* 4-Coumaryl alcohol <=> p-Hydroxyphenyl lignin (R04007, EC 1.11.1.21). Catalysed by catalase-peroxidase: Bcep1808_0687, Bcep1808_5214.
* Coniferyl alcohol <=> Guaiacyl lignin (R02596, EC 1.11.1.21). Catalysed by catalase-peroxidase: Bcep1808_0687, Bcep1808_5214.
* Sinapyl alcohol <=> Syringyl lignin (R03919, EC 1.11.1.21). Catalysed by catalase-peroxidase: Bcep1808_0687, Bcep1808_5214.
* Itaconate <=> Itaconyl-CoA. ATP + Itaconate + CoA <=> ADP + Orthophosphate + Itaconyl-CoA (R02404, EC 6.2.1.5). Catalysed by succinyl-CoA synthetase alpha subunit: Bcep1808_2759; succinyl-CoA synthetase beta subunit: Bcep1808_2760.
* Itaconate <=> Itaconyl-CoA. Succinyl-CoA + Itaconate <=> Succinate + Itaconyl-CoA (R02407, EC 2.8.3.-). Catalysed by itaconate CoA-transferase: Bcep1808_5397.
* Glycerone phosphate <=> Methylglyoxal. Glycerone phosphate <=> Methylglyoxal + Orthophosphate (R01016, EC 4.2.3.3). Catalysed by methylglyoxal synthase: Bcep1808_2376.
* 2-Deoxy-5-keto-D-gluconic acid 6-phosphate <=> 2-Deoxy-5-keto-D-gluconic acid. 2-Deoxy-5-keto-D-gluconic acid + ATP <=> 2-Deoxy-5-keto-D-gluconic acid 6-phosphate + ADP (R05661, EC 2.7.1.92). Catalysed by 5-dehydro-2-deoxygluconokinase: Bcep1808_1387.
* GTP <=> Guanosine 3'-diphosphate 5'-triphosphate. ATP + GTP <=> AMP + Guanosine 3'-diphosphate 5'-triphosphate (R00429, EC 2.7.6.5). Catalysed by GTP pyrophosphokinase: Bcep1808_1438; GTP diphosphokinase / guanosine-3',5'-bis(diphosphate) 3'-diphosphatase: Bcep1808_0918, Bcep1808_5499.
* Guanosine 3'-diphosphate 5'-triphosphate <=> Guanosine 3',5'-bis(diphosphate). Guanosine 3'-diphosphate 5'-triphosphate + H2O <=> Guanosine 3',5'-bis(diphosphate) + Orthophosphate (R03409, EC 3.6.1.11, 3.6.1.40). Catalysed by exopolyphosphatase / guanosine-5'-triphosphate,3'-diphosphate pyrophosphatase: Bcep1808_1261.
* Guanosine 3',5'-bis(diphosphate) <=> GDP. Guanosine 3',5'-bis(diphosphate) + H2O <=> GDP + Diphosphate (R00336, EC 3.1.7.2). Catalysed by GTP diphosphokinase / guanosine-3',5'-bis(diphosphate) 3'-diphosphatase: Bcep1808_0918, Bcep1808_5499.
* GDP <=> GTP. GTP + Pyruvate <=> GDP + Phosphoenolpyruvate (R00430, EC 2.7.1.40). Catalysed by pyruvate kinase: Bcep1808_2742.
* Guanine <=> GMP. GMP + Diphosphate <=> Guanine + 5-Phospho-alpha-D-ribose 1-diphosphate (R01229, EC 2.4.2.8). Catalysed by hypoxanthine phosphoribosyltransferase: Bcep1808_0565.
* Xanthine <=> Xanthosine 5'-phosphate. Xanthosine 5'-phosphate + Diphosphate <=> Xanthine + 5-Phospho-alpha-D-ribose 1-diphosphate (R02142, EC 2.4.2.8). Catalysed by hypoxanthine phosphoribosyltransferase: Bcep1808_0565.
* Xanthosine 5'-phosphate <=> Xanthosine. Xanthosine 5'-phosphate + H2O <=> Xanthosine + Orthophosphate (R02719, EC 3.1.3.5). Catalysed by 5'/3'-nucleotidase: Bcep1808_1750.
* Xanthosine <=> Xanthine. Xanthosine + Orthophosphate <=> Xanthine + alpha-D-Ribose 1-phosphate (R02297, EC 2.4.2.1). Catalysed by purine/pyrimidine-nucleoside phosphorylase: Bcep1808_5077.
* dGTP <=> dGMP. dGTP + H2O <=> dGMP + Diphosphate (R01855, EC 3.6.1.-). Catalysed by XTP/dITP diphosphohydrolase: Bcep1808_0913.
